Organism: Saccharomyces cerevisiae
Category: Metabolite Pathway / Metabolic

## Summary
The biosynthesis of cardiolipin (CL) begins in the endoplasmic reticulum. Glycerone phosphate interacts with an NADPH resulting in the release of NADP and glycerol 3-phosphate. Glycerol 3-phosphate reacts with glycerol-3-phosphate O-acyltransferase resulting in the release of 1-acyl-sn-glycerol 3-phosphate (lysophosphatidic acid or LysoPA). The resulting compound reacts with an acyl-CoA via lysophosphatidate acyltransferase, resulting in the release of a phosphatidic acid (PA or 1,2-diacyl-sn-glycerol 3-phosphate). Phosphatidic acid is transported to the mitochondrial outer membrane. Once in, it gets transported into the mitochondrial inner membrane. The phosphatidic acid reacts with cytidine triphosphate through a phosphatidate cytidyltransferase resulting in the release of a CDP-diacylglycerol (CDP-DG). The resulting compound reacts with a glycerol 3-phosphate through a CDP-diacylglycerol-glycerol-3-phosphate 3-phosphatidyltransferase resulting in the release of cytidine monophosphate and phosphatidylglycerophosphate (PGP). PGP reacts with phosphatidylglycerophosphatase GEP4 resulting in the release of phosphatidylglycerol (PG). PG reacts with a CDP-DG through a cardiolipin synthase resulting in the release of CL and cytidine monophosphate. Cardiolipin remodelling begins with the removal of an acyl chain to form 1-monolysocardiolipin (1-MLCL) via the lipase Cld1p. This is followed by the enzyme Taz1p transferring an acyl chain from a phospholipid (e.g. phosphatidylcholine) to reform cardiolipin.

## Reactions and transport
1. Hydrogen Ion + Glycerone phosphate + NADPH => NADP + Glycerol 3-phosphate
2. (2E)-Hexadecenoyl-CoA + Glycerol 3-phosphate => Coenzyme A + 1-palmitoylglycerol 3-phosphate; catalysed by Glycerol-3-phosphate O-acyltransferase (GPT2, SCT1)
3. Palmityl-CoA + 1-palmitoylglycerol 3-phosphate => Coenzyme A + PA(12:0/14:1(9Z)); catalysed by oleoyl-CoA: lysophosphatidate acyltransferase (LOA1, ALE1, TGL4, SLC1, TGL5)
4. Transport: PA(12:0/14:1(9Z)) [Mitochondrial Outer Membrane] => PA(12:0/14:1(9Z)) [Inner Membrane]; transporter: Ups1/Mdm35p heterodimer (UPS1, MDM35)
5. Transport: PA(12:0/14:1(9Z)) [Endoplasmic Reticulum] => PA(12:0/14:1(9Z)) [Mitochondrial Outer Membrane]; transporter: ERMES COMPLEX (MMM1, MDM12, MDM10, MDM34)
6. PA(12:0/14:1(9Z)) + Cytidine triphosphate + Hydrogen Ion => CDP-DG(12:0/14:1(9Z)) + Pyrophosphate; catalysed by Phosphatidate cytidylyltransferase (CDS1, TAM41); EC 2.7.7.41
7. CDP-DG(12:0/14:1(9Z)) + Glycerol 3-phosphate => Cytidine monophosphate + PGP(16:0/16:0) + Hydrogen Ion; catalysed by CDP-diacylglycerol--glycerol-3-phosphate 3-phosphatidyltransferase (PGS1); EC 2.7.8.5
8. Water + PGP(16:0/16:0) => PG(16:0/16:0) + Phosphate; catalysed by Phosphatidylglycerophosphatase GEP4, mitochondrial (GEP4); EC 3.1.3.27
9. PG(16:0/16:0) + CDP-DG(16:0/18:0) => Cytidine monophosphate + Hydrogen Ion + CL(12:0/14:1(9Z)/16:0/18:0); catalysed by Cardiolipin synthase (CMP-forming) (CRD1); EC 2.7.8.41
10. CL(12:0/14:1(9Z)/16:0/18:0) => CL(12:0/14:1(9Z)/16:0/18:0) (the change is not specified)
11. CL(12:0/14:1(9Z)/16:0/18:0) => 1-MLCL(0:0/12:0/14:1(9Z)/16:0); catalysed by lipase Cldp1 (CENPK1137D_3078)
12. 1-MLCL(0:0/12:0/14:1(9Z)/16:0) => 2-MLCL(12:0/14:1(9Z)/16:0/0:0)
13. 2-MLCL(12:0/14:1(9Z)/16:0/0:0) => 2-MLCL(12:0/14:1(9Z)/16:0/0:0) (the change is not specified)
14. 2-MLCL(12:0/14:1(9Z)/16:0/0:0) => CL(12:0/14:1(9Z)/16:0/18:0); catalysed by transacylase Taz1p (CENPK1137D_1833)

## Proteins
Glycerol-3-phosphate O-acyltransferase 2 (GPT2, P36148); Glycerol-3-phosphate O-acyltransferase 1 (SCT1, P32784); acyl-CoA:lyso-phospholipid acyltransferase (ALE1, Q08548); Probable 1-acyl-sn-glycerol-3-phosphate acyltransferase (SLC1, P33333); Lipase 4 (TGL4, P36165); Lysophosphatidic acid:oleoyl-CoA acyltransferase 1 (LOA1, Q06508); Lipase 5 (TGL5, Q12043); CDP-diacylglycerol--glycerol-3-phosphate 3-phosphatidyltransferase (PGS1, P25578); Phosphatidate cytidylyltransferase, mitochondrial (TAM41, P53230); Phosphatidylglycerophosphatase GEP4, mitochondrial (GEP4, P38812); Protein UPS1, mitochondrial (UPS1, Q05776); Mitochondrial distribution and morphology protein 34 (MDM34, P53083); Phosphatidate cytidylyltransferase (CDS1, P38221); Mitochondrial distribution and morphology protein 35 (MDM35, O60200); Maintenance of mitochondrial morphology protein 1 (MMM1, P41800); Mitochondrial distribution and morphology protein 10 (MDM10, P18409); Mitochondrial distribution and morphology protein 12 (MDM12, Q92328); Cardiolipin synthase (CMP-forming) (CRD1, Q07560); lipase Cldp1 (CENPK1137D_3078, N1P9W4); transacylase Taz1p (CENPK1137D_1833, N1NWI7)

## Metabolites
(2E)-Hexadecenoyl-CoA; 1-MLCL(0:0/12:0/14:1(9Z)/16:0); 1-palmitoylglycerol 3-phosphate; 2-MLCL(12:0/14:1(9Z)/16:0/0:0); CDP-DG(12:0/14:1(9Z)); CDP-DG(16:0/18:0); CL(12:0/14:1(9Z)/16:0/18:0); Coenzyme A; Cytidine monophosphate; Cytidine triphosphate; Glycerol 3-phosphate; Glycerone phosphate; Hydrogen Ion; NADP; NADPH; PA(12:0/14:1(9Z)); PG(16:0/16:0); PGP(16:0/16:0); Palmityl-CoA; Phosphate; Pyrophosphate; Water

## References
PMID 8196651, PMID 7961476, PMID 15210723, PMID 7476212, PMID 8789261, PMID 9169874, PMID 11544256, PMID 8196765, PMID 24374639, PMID 7608137, PMID 1332308, PMID 8972579, PMID 8203164

Pathway: Cardiolipin Biosynthesis CL(12:0/14:1(9Z)/16:0/18:0) (SMP0005841, PW006639)